Path2Models BMID000000141869: Novobiocin biosynthesis
Organism: Desulfurococcus mucosus (strain ATCC 35584 / DSM 2162 / JCM 9187 / O7/1)
1 reaction and 1 gene.
The model assigns no subsystems; reactions are grouped by the KEGG pathway of their KEGG reaction, so a group may be only a fragment of its pathway. Arrows are two-way because the pipeline did not curate directions.

reaction | equation | compartment | EC | gene rule | PMID
L-tyrosine:2-oxoglutarate aminotransferase | 2-oxoglutarate + L-tyrosine zwitterion ⇌ 3-(4-hydroxyphenyl)pyruvate + L-glutamate | intracellular | 2.6.1.1, 2.6.1.5, 2.6.1.57, 2.6.1.9 | DESMU_RS03680 | -